Lactobacillus pobuzihii E100301 (Tjmoutinho/Lactobacillus): Phenylalanine metabolism
Organism: Ligilactobacillus pobuzihii E100301 = KCTC 13174
3 reactions and 3 genes.
The model file names no subsystems; reactions are grouped by the subsystem or pathway that their identifiers have in BiGG, VMH, KEGG or MetaCyc, so a group may be only a fragment of its pathway.

1. acetaldehyde:NAD+ oxidoreductase (CoA-acetylating), EC 1.2.1.10
   NAD + CoA + Acetaldehyde <=> NADH + Acetyl-CoA + H+  (cytosol)
   Genes: 1242253_._3_._peg_._1009

2. (S)-3-hydroxyacyl-CoA:NAD+ oxidoreductase, EC 1.1.1.157, 1.1.1.35
   NAD + 4 H+ + (3S)-3-Hydroxyadipyl-CoA <=> NADH + 3-Oxoadipyl-CoA  (cytosol)
   Genes: 1242253_._3_._peg_._495 or 1242253_._3_._peg_._495

3. L-Phenylalanine:2-oxoglutarate aminotransferase, EC 2.6.1.1, 2.6.1.5, 2.6.1.57
   2-Oxoglutarate + L-Phenylalanine <=> L-Glutamate + Phenylpyruvate  (cytosol)
   Genes: 1242253_._3_._peg_._1214

Genes: 1242253_._3_._peg_._1009, 1242253_._3_._peg_._495, 1242253_._3_._peg_._1214